Phospholipid Biosynthesis CL(12:0/14:1(11Z)/20:1(11Z)/22:1(11Z)) (PW758032)

Organism: Escherichia coli
Category: Metabolic

Description:
Phospholipids are membrane components in E. coli. The major phospholipids of E. coli are phosphatidylethanolamine, phosphatidylglycerol and cardiolipin. All phospholipids contain sn-glycerol-3-phosphate esterified with fatty acids at the sn-1 and sn-2 positions. The reaction starts from a glycerone phosphate (dihydroxyacetone phosphate) produced in glycolysis. The glycerone phosphate is transformed to a sn-glycerol 3-phosphate (glycerol 3 phosphate) by NADPH driven glycerol-3-phosphate dehydrogenase. Sn-glycerol 3-phosphate is transformed to a 1-acyl-sn-glycerol 3-phosphate(1-oleyl-2-lyso-phosphatidate , 1-palmitoylglycerol 3-phosphate , 1-stearoyl-sn-glycerol 3-phosphate). This can be achieve by a sn-glycerol-3-phosphate 1-0-acyltransferase that interacts either with a long-chain acyl-CoA or with an acyl-[acp]. The 1-acyl-sn-glycerol 3-phosphate is transformed into a 1,2-diacyl-sn-glycerol 3-phosphate through a 1-acylglycerol-3-phosphate O-acyltransferase. This compound is then converted into a CPD-diacylglycerol through a CTP (phosphatidate cytididyltransferase. CPD-diacylglycerol can be transformed either to a L-1-phosphatidylserine or a L-1-phosphatidylglycerol-phosphate through a phosphatidylserine synthase or a phosphatidylglycerophosphate synthase respectively. The L-1-phosphatidylserine transforms into L-1-phosphatidylethanolamine through a phosphatidylserine decarboxylase, o the other hand L-1-phosphatidylglycerol-phosphate gets transformed into a L-1-phosphatidyl-glycerol through a phosphatidylglycerophosphatase. These 2 products combines produce a cardiolipin and a ethanolamine. The L-1 phosphatidyl-glycerol can also interact with cardiolipin synthase resulting in a glycerol and a cardiolipin.

References:
PMID 26443744